AGORA2 Sarcina nov ERR171264: Arginine and proline metabolism
Organism: Sarcina nov ERR171264
20 reactions and 24 genes.

1. 5-deoxyadenosine nuclosidase
   5-Deoxyadenosine + H2O → 5-deoxyribose + Adenine  (cytosol)

2. acetylornithine transaminase, EC 2.6.1.11
   N(2)-acetyl-L-ornithine + 2-Oxoglutarate ⇌ 2-acetamido-5-oxopentanoate + L-glutamate  (cytosol)
   Genes: ERR171264.contigs.RAST.CDS.2573 or ERR171264.contigs.RAST.CDS.202

3. glutamate 5-kinase, EC 2.7.2.11
   ATP + L-glutamate → ADP + L-Glutamate 5-phosphate  (cytosol)
   Genes: ERR171264.contigs.RAST.CDS.1883

4. Glutamate-5-semialdehyde dehydrogenase, reversible, EC 1.2.1.41
   L-Glutamate 5-phosphate + H+ + NADPH ⇌ L-Glutamate 5-semialdehyde + NADP+ + phosphate  (cytosol)
   Genes: ERR171264.contigs.RAST.CDS.1882

5. ornithine transacetylase, EC 2.3.1.35
   N(2)-acetyl-L-ornithine + L-glutamate ⇌ N-acetyl-L-glutamate(2-) + Ornithine  (cytosol)
   Genes: ERR171264.contigs.RAST.CDS.200

6. acetylglutamate kinase, EC 2.7.2.8
   N-acetyl-L-glutamate(2-) + ATP → N-acetyl-L-gamma-glutamyl phosphate(3-) + ADP  (cytosol)
   Genes: ERR171264.contigs.RAST.CDS.201

7. Adenosylmethionine Decarboxylase, EC 4.1.1.50
   S-Adenosyl-L-methionine + H+ → S-Adenosylmethioninamine + CO2  (cytosol)
   Genes: ERR171264.contigs.RAST.CDS.741

8. allophanate hydrolase, EC 3.5.1.54
   Allophanate + H2O + 3 H+ → 2 CO2 + 2 Ammonium  (cytosol)
   Genes: ERR171264.contigs.RAST.CDS.3220 and ERR171264.contigs.RAST.CDS.3219

9. amidase, EC 3.5.1.4
   4-Guanidinobutanamide + H2O → 4-Guanidinobutanoate + Ammonium  (cytosol)
   Genes: ERR171264.contigs.RAST.CDS.2435

10. amidase, EC 3.5.1.4
   H2O + 2-Phenylacetamide → Ammonium + phenylacetate  (cytosol)
   Genes: ERR171264.contigs.RAST.CDS.2435

11. amidase, EC 3.5.1.4
   Acetamide + H2O → Acetate + Ammonium  (cytosol)
   Genes: ERR171264.contigs.RAST.CDS.2435

12. amidase, EC 3.5.1.4
   Acrylamide + H2O → acrylate + Ammonium  (cytosol)
   Genes: ERR171264.contigs.RAST.CDS.2435

13. arginine decarboxylase, EC 4.1.1.19
   L-arginine + H+ → agmatinium(2+) + CO2  (cytosol)
   Genes: ERR171264.contigs.RAST.CDS.740

14. agmatinase, EC 3.5.3.11
   agmatinium(2+) + H2O → Putrescine + Urea  (cytosol)
   Genes: ERR171264.contigs.RAST.CDS.736

15. Putrescine Transaminase, EC 2.6.1.29
   2-Oxoglutarate + Putrescine → 4-Aminobutanal + L-glutamate  (cytosol)
   Genes: ERR171264.contigs.RAST.CDS.3930

16. L-Erythro-4-Hydroxyglutamate:2-Oxoglutarate Aminotransferase, EC 2.6.1.1
   2-Oxoglutarate + erythro-4-hydroxy-L-glutamate(1-) → 4-hydroxy-2-oxoglutarate(2-) + L-glutamate  (cytosol)
   Genes: ERR171264.contigs.RAST.CDS.299 or ERR171264.contigs.RAST.CDS.3934 or ERR171264.contigs.RAST.CDS.3228 or ERR171264.contigs.RAST.CDS.578 or ERR171264.contigs.RAST.CDS.1507 or ERR171264.contigs.RAST.CDS.4235 or ERR171264.contigs.RAST.CDS.564

17. 2-dehydro-3-deoxy-phosphogluconate aldolase, EC 4.1.2.14
   4-hydroxy-2-oxoglutarate(2-) ⇌ glyoxylate + Pyruvate  (cytosol)
   Genes: (ERR171264.contigs.RAST.CDS.422 or ERR171264.contigs.RAST.CDS.1957) and (ERR171264.contigs.RAST.CDS.422 or ERR171264.contigs.RAST.CDS.1957)

18. methylthioadenosine nucleosidase, EC 3.2.2.16
   5-Methylthioadenosine + H2O → 5-Methylthio-D-ribose + Adenine  (cytosol)
   Genes: ERR171264.contigs.RAST.CDS.341 and ERR171264.contigs.RAST.CDS.341

19. L-ProlineNADP+ 5-oxidoreductase, EC 1.5.1.2
   NADP+ + L-proline ⇌ 1-Pyrroline-5-carboxylate + 2 H+ + NADPH  (cytosol)
   Genes: ERR171264.contigs.RAST.CDS.386

20. L-ProlineNAD+ 5-Oxidoreductase, EC 1.5.1.2, 1.5.99.8
   NAD+ + L-proline → 1-Pyrroline-5-carboxylate + 2 H+ + NADH  (cytosol)
   Genes: ERR171264.contigs.RAST.CDS.386

Genes: ERR171264.contigs.RAST.CDS.201, ERR171264.contigs.RAST.CDS.2573, ERR171264.contigs.RAST.CDS.202, ERR171264.contigs.RAST.CDS.741, ERR171264.contigs.RAST.CDS.736, ERR171264.contigs.RAST.CDS.3220, ERR171264.contigs.RAST.CDS.3219, ERR171264.contigs.RAST.CDS.2435, ERR171264.contigs.RAST.CDS.740, ERR171264.contigs.RAST.CDS.422, ERR171264.contigs.RAST.CDS.1957, ERR171264.contigs.RAST.CDS.299, ERR171264.contigs.RAST.CDS.3934, ERR171264.contigs.RAST.CDS.3228, ERR171264.contigs.RAST.CDS.578, ERR171264.contigs.RAST.CDS.1507, ERR171264.contigs.RAST.CDS.4235, ERR171264.contigs.RAST.CDS.564, ERR171264.contigs.RAST.CDS.1882, ERR171264.contigs.RAST.CDS.1883, ERR171264.contigs.RAST.CDS.341, ERR171264.contigs.RAST.CDS.200, ERR171264.contigs.RAST.CDS.386, ERR171264.contigs.RAST.CDS.3930